KBase model GCF_001586215.1: beta-Alanine metabolism
Organism: Corynebacterium simulans
5 reactions and 6 genes.
The model file names no subsystems; reactions are grouped by the subsystem or pathway that their identifiers have in BiGG, VMH, KEGG or MetaCyc, so a group may be only a fragment of its pathway.

1. 3-Hydroxypropionyl-CoA hydro-lyase (rxn02181_c0), EC 4.2.1.116, 4.2.1.17
   3-Hydroxypropanoyl-CoA ⇌ H2O + Acrylyl-CoA  (cytosol)
   Genes: WM42_RS03685 and WM42_RS07405 and WM42_RS07415
   KEGG R03045

2. 3-Oxopropanoate:NAD+ oxidoreductase (decarboxylating, CoA-acetylating) (rxn00501_c0), EC 1.2.1.18, 1.2.1.27
   NADH + CO2 + Acetyl-CoA → NAD + CoA + 3-Oxopropanoate  (cytosol)
   KEGG R00705

3. L-Alanine:3-oxopropanoate aminotransferase (rxn00656_c0), EC 2.6.1.18
   L-Alanine + 3-Oxopropanoate → Pyruvate + beta-Alanine  (cytosol)
   KEGG R00907

4. 3-aminopropanal:NAD+ oxidoreductase (rxn00653_c0), EC 1.2.1.-, 1.2.1.19, 1.2.1.3
   NADH + 2 H+ + beta-Alanine ⇌ H2O + NAD + 3-Aminopropanal  (cytosol)
   Genes: WM42_RS02015 and WM42_RS07155
   KEGG R00904

5. (R)-Pantoate:beta-alanine ligase (AMP-forming) (rxn01791_c0), EC 6.3.2.1
   ATP + beta-Alanine + Pantoate → PPi + AMP + 2 H+ + PAN  (cytosol)
   Genes: WM42_RS08525
   KEGG R02473